# De Novo Triacylglycerol Biosynthesis TG(i-20:0/i-17:0/i-21:0) (SMP0103929, PW104969)

Organism: Mus musculus
Category: Metabolic

## Description
A triglyceride (TG, triacylglycerol, TAG, or triacylglyceride) is an ester derived from glycerol and three fatty acids. Triglycerides are the main constituents of body fat in humans and other animals, as well as vegetable fat. They are also present in the blood to enable the bidirectional transference of adipose fat and blood glucose from the liver, and are a major component of human skin oils (Wikipedia). De novo biosynthesis of triglycerides is also known as the phosphatidic acid pathway, and it is mainly associated with the liver and adipose tissue. All membrane-localized enzymes are coloured dark green in the image. First, dihydroxyacetone phosphate (or glycerone phosphate) from glycolysis is used by the cytosolic enzyme glycerol-3-phosphate dehydrogenase [NAD(+)] to synthesize sn-glycerol 3-phosphate. Second, the mitochondrial outer membrane enzyme glycerol-3-phosphate acyltransferase esterifies an acyl-group to the sn-1 position of sn-glycerol 3-phosphate to form 1-acyl-sn-glycerol 3-phosphate (lysophosphatidic acid or LPA). The next three steps are localized to the endoplasmic reticulum membrane. The enzyme 1-acyl-sn-glycerol-3-phosphate acyltransferase converts LPA into phosphatidic acid (1,2-diacyl-sn-glycerol 3-phosphate) by esterifying an acyl-group to the sn-2 position of the glycerol backbone. Next, magnesium-dependent phosphatidate phosphatase catalyzes the conversion of phosphatidic acid into diacylglycerol. Last, the enzyme diacylglycerol O-acyltransferase synthesizes triacylglycerol from diacylglycerol and a fatty acyl-CoA.

## Proteins
Diacylglycerol O-acyltransferase 1 (Dgat1, Q9Z2A7); Glycerol-3-phosphate acyltransferase 1, mitochondrial (Gpam, Q61586); Phosphatidate phosphatase LPIN1 (Lpin1, Q91ZP3); 1-acyl-sn-glycerol-3-phosphate acyltransferase beta (Agpat2, Q8K3K7); Glycerol-3-phosphate dehydrogenase [NAD(+)], cytoplasmic (Gpd1, P13707)

## Metabolites
Coenzyme A; DG(i-20:0/i-17:0/0:0); Dihydroxyacetone phosphate; Glycerol 3-phosphate; Hydrogen Ion; Isoeicosanoyl-CoA; Isoheneicosanoyl-CoA; Isoheptadecanoyl-CoA; LPA(i-20:0/0:0); NAD; NADH; PA(i-20:0/i-17:0); Phosphate; TG(i-20:0/i-17:0/i-21:0); Water

## Reactions
1. NADH + Dihydroxyacetone phosphate + Hydrogen Ion => NAD + Glycerol 3-phosphate; catalyst: Glycerol-3-phosphate dehydrogenase [NAD(+)], cytoplasmic (Gpd1)
2. Isoeicosanoyl-CoA + Glycerol 3-phosphate => Coenzyme A + LPA(i-20:0/0:0); catalyst: Glycerol-3-phosphate acyltransferase 1, mitochondrial (Gpam)
3. Transport: LPA(i-20:0/0:0) [Mitochondrial Outer Membrane] => LPA(i-20:0/0:0) [Endoplasmic Reticulum Membrane]
4. LPA(i-20:0/0:0) + Isoheptadecanoyl-CoA => Coenzyme A + PA(i-20:0/i-17:0); catalyst: 1-acyl-sn-glycerol-3-phosphate acyltransferase beta (Agpat2)
5. Water + PA(i-20:0/i-17:0) => DG(i-20:0/i-17:0/0:0) + Phosphate; catalyst: Phosphatidate phosphatase LPIN1 (Lpin1)
6. Isoheneicosanoyl-CoA + DG(i-20:0/i-17:0/0:0) => Coenzyme A + TG(i-20:0/i-17:0/i-21:0); catalyst: Diacylglycerol O-acyltransferase 1 (Dgat1)

## Linked pathways
Glycolysis via Dihydroxyacetone phosphate